BPE_RA12 (Devlin-Moyer/macaw): genome-scale metabolic model of an organism or community that the file does not name
File BPE_RA12.mat in the GitHub repository Devlin-Moyer/macaw.
Automatically generated from KEGG database

The model has 1011 reactions, 1163 metabolites and 708 genes. Metabolites by compartment: system 1163.

Subsystems (reactions, genes):
- Reactions with no subsystem: 74, 111
- Purine metabolism: 57, 37
- Fatty acid biosynthesis: 43, 26
- Pyrimidine metabolism: 36, 28
- Arginine and proline metabolism: 26, 26
- Folate biosynthesis: 24, 19
- Glycine, serine and threonine metabolism: 23, 29
- Glycolysis / Gluconeogenesis: 22, 40
- Cysteine and methionine metabolism: 21, 19
- Lipopolysaccharide biosynthesis: 21, 19
- Aminoacyl-tRNA biosynthesis: 21, 25
- Porphyrin and chlorophyll metabolism: 20, 16
- Metabolism of xenobiotics by cytochrome P450: 20, 9
- Nicotinate and nicotinamide metabolism: 19, 19
- Phenylalanine, tyrosine and tryptophan biosynthesis: 19, 18
- Amino sugar and nucleotide sugar metabolism: 18, 17
- Phenylalanine metabolism: 18, 34
- Fatty acid elongation: 18, 11
- Valine, leucine and isoleucine degradation: 17, 21
- Biotin metabolism: 17, 23
- Arginine biosynthesis: 16, 22
- Valine, leucine and isoleucine biosynthesis: 15, 18
- Pantothenate and CoA biosynthesis: 14, 20
- Pyruvate metabolism: 14, 17
- Glycerophospholipid metabolism: 14, 13
- Propanoate metabolism: 14, 16
- Citrate cycle (TCA cycle): 13, 16
- Thiamine metabolism: 13, 11
- Tryptophan metabolism: 13, 14
- Ubiquinone and other terpenoid-quinone biosynthesis: 13, 15
- One carbon pool by folate: 13, 7
- Terpenoid backbone biosynthesis: 13, 10
- Glyoxylate and dicarboxylate metabolism: 12, 26
- Vitamin B6 metabolism: 12, 7
- Fatty acid degradation: 12, 15
- Alanine, aspartate and glutamate metabolism: 11, 14
- Glutathione metabolism: 11, 17
- beta-Alanine metabolism: 10, 16
- Histidine metabolism: 10, 14
- Benzoate degradation: 9, 12
- Chlorocyclohexane and chlorobenzene degradation: 9, 4
- Riboflavin metabolism: 8, 6
- Lysine biosynthesis: 8, 8
- Pentose phosphate pathway: 8, 7
- Starch and sucrose metabolism: 7, 5
- Lysine degradation: 7, 13
- Lipoic acid metabolism: 7, 3
- Glucosinolate biosynthesis: 7, 2
- Methane metabolism: 6, 9
- Selenocompound metabolism: 6, 7
- Taurine and hypotaurine metabolism: 5, 8
- Cyanoamino acid metabolism: 5, 6
- Glycerolipid metabolism: 5, 9
- Tyrosine metabolism: 5, 7
- Toluene degradation: 5, 4
- Peptidoglycan biosynthesis: 5, 4
- Chloroalkane and chloroalkene degradation: 5, 6
- Geraniol degradation: 5, 7
- Drug metabolism - other enzymes: 5, 4
- D-Alanine metabolism: 4, 7
- Aminobenzoate degradation: 4, 7
- Sulfur metabolism: 4, 6
- Streptomycin biosynthesis: 4, 5
- Ascorbate and aldarate metabolism: 4, 5
- Primary bile acid biosynthesis: 4, 1
- Nitrotoluene degradation: 4, 5
- Drug metabolism - cytochrome P450: 4, 9
- Nitrogen metabolism: 3, 4
- Butanoate metabolism: 3, 4
- Pentose and glucuronate interconversions: 3, 5
- Synthesis and degradation of ketone bodies: 3, 5
- Phosphonate and phosphinate metabolism: 3, 3
- Inositol phosphate metabolism: 3, 3
- Carotenoid biosynthesis: 3, 1
- Monobactam biosynthesis: 3, 4
- Glycosaminoglycan degradation: 3, 1
- alpha-Linolenic acid metabolism: 3, 1
- Carbon fixation in photosynthetic organisms: 2, 2
- Polycyclic aromatic hydrocarbon degradation: 2, 1
- Fructose and mannose metabolism: 2, 3
- Biosynthesis of unsaturated fatty acids: 2, 12
- D-Arginine and D-ornithine metabolism: 2, 2
- D-Glutamine and D-glutamate metabolism: 2, 2
- Phenylpropanoid biosynthesis: 2, 1
- Styrene degradation: 2, 5
- Naphthalene degradation: 2, 3
- Arachidonic acid metabolism: 2, 1
- Fluorobenzoate degradation: 2, 2
- 2-Oxocarboxylic acid metabolism: 2, 4
- Microbial metabolism in diverse environments: 1, 1
- Phenazine biosynthesis: 1, 1
- Zeatin biosynthesis: 1, 1
- Biosynthesis of amino acids: 1, 1
- Carbon metabolism: 1, 2
- Retinol metabolism: 1, 3
- C5-Branched dibasic acid metabolism: 1, 2
- Steroid hormone biosynthesis: 1, 1
- Sphingolipid metabolism: 1, 1
- Xylene degradation: 1, 1
- Ethylbenzene degradation: 1, 1
- Glycosphingolipid biosynthesis - globo and isoglobo series: 1, 1
- Limonene and pinene degradation: 1, 3
- Biosynthesis of ansamycins: 1, 1
- Caprolactam degradation: 1, 1
- Ether lipid metabolism: 1, 1
- Insect hormone biosynthesis: 1, 3
- Biosynthesis of secondary metabolites: 1, 6
- Betalain biosynthesis: 1, 1
- Carbon fixation pathways in prokaryotes: 1, 1
- Steroid degradation: 1, 1